Tyrosine metabolism - Methanosarcina thermophila CHTI-55
KEGG pathway mthe00350
Organism: Methanosarcina thermophila CHTI-55 (Prokaryotes > Archaea > Methanobacteriota > Methanosarcina)
Projected from a reference pathway through KEGG orthologs, so not all of it need apply to this organism.
Class: Metabolism > Amino acid metabolism

## Reactions
  L-Tyrosine <=> 3-(4-Hydroxyphenyl)pyruvate. L-Tyrosine + 2-Oxoglutarate <=> 3-(4-Hydroxyphenyl)pyruvate + L-Glutamate (R00734, EC 2.6.1.1, 2.6.1.9). Catalysed by aspartate aminotransferase: MSTHC_2434, MSTHC_0701; histidinol-phosphate aminotransferase: MSTHC_1381.
  L-Tyrosine => Tyramine. L-Tyrosine <=> Tyramine + CO2 (R00736, EC 4.1.1.25). Catalysed by tyrosine decarboxylase / aspartate 1-decarboxylase: MSTHC_1464.
  Succinate semialdehyde => Succinate. Succinate semialdehyde + NAD+ + H2O <=> Succinate + NADH + H+ (R00713, EC 1.2.1.16). Catalysed by succinate-semialdehyde dehydrogenase / glutarate-semialdehyde dehydrogenase: MSTHC_0768, MSTHC_1025, MSTHC_2411.
  Succinate semialdehyde => Succinate. Succinate semialdehyde + NADP+ + H2O <=> Succinate + NADPH + H+ (R00714, EC 1.2.1.16, 1.2.1.79). Catalysed by succinate-semialdehyde dehydrogenase / glutarate-semialdehyde dehydrogenase: MSTHC_0768, MSTHC_1025, MSTHC_2411.
